One subsystem of SRR9220528.asm1 (Gibbons-Lab/2021_microbiome_course_data), a genome-scale metabolic model of an organism or community that the file does not name: 3 reactions and 4 genes.
The model file names no subsystems; reactions are grouped by the subsystem or pathway that their identifiers have in BiGG, VMH, KEGG or MetaCyc, so a group may be only a fragment of its pathway.

- ATP + Glycine + 5-Phospho-beta-D-ribosylamine <=> ADP + N1-(5-Phospho-D-ribosyl)glycinamide + H+ + Phosphate in the cytosol. Phosphoribosylamine---glycine ligase (EC 6.3.4.13), encoded by k141_57_42.
- ATP + 2-(Formamido)-N1-(5-phospho-D-ribosyl)acetamidine => ADP + 5-amino-1-(5-phospho-D-ribosyl)imidazole + Phosphate + H+ in the cytosol. Phosphoribosylformylglycinamidine cyclo-ligase (EC 6.3.3.1), encoded by k141_57_39.
- 5-amino-1-(5-phospho-D-ribosyl)imidazole + ATP + CO2 + H2O => 5-amino-1-(5-phospho-D-ribosyl)imidazole-4-carboxylate + ADP + 2 H+ + Phosphate in the cytosol. Phosphoribosylaminoimidazole carboxylase  ATP dependent, encoded by k141_57_30 and k141_57_31.

Genes: k141_57_30, k141_57_31, k141_57_42, k141_57_39

Subsystem: Purine metabolism (De novo)